Glycine, serine, alanine, and threonine metabolism in Bifidobacterium bifidum BGN4
Subsystem of AGORA 1.03 Bifidobacterium bifidum BGN4, a genome-scale metabolic model of Bifidobacterium bifidum BGN4. It holds 14 reactions and 15 genes.

1. L-2-amino-3-oxobutanoate decarboxylation (spontaneous) (AOBUTDs), EC 1.1.1.381
   L-2-amino-3-oxobutanoic acid + H+ → ammonioacetone + CO2  (cytosol)

2. aspartate kinase, irreversible (ASPKi)
   L-aspartate(1-) + ATP → 4-Phospho-L-aspartate + ADP  (cytosol)
   Genes: 484020.6.peg.1257 or (484020.6.peg.1775 and 484020.6.peg.1776)

3. aspartate-semialdehyde dehydrogenase (ASAD), EC 1.2.1.11
   L-Aspartate 4-semialdehyde + NADP+ + phosphate ⇌ 4-Phospho-L-aspartate + H+ + NADPH  (cytosol)
   Genes: 484020.6.peg.1773

4. glycine cleavage complex (GCCb), EC 2.1.2.10
   S-Aminomethyldihydrolipoylprotein + 5,6,7,8-Tetrahydrofolate → Dihydrolipolprotein + 5,10-Methylenetetrahydrofolate + Ammonium  (cytosol)
   Genes: 484020.6.peg.378

5. glycine-cleavage complex (GCCc), EC 1.8.1.4
   Dihydrolipolprotein + NAD+ → H+ + Lipoylprotein + NADH  (cytosol)
   Genes: (484020.6.peg.378) or (484020.6.peg.378)

6. homoserine dehydrogenase (NADH) (HSDx)
   L-homoserine + NAD+ ⇌ L-Aspartate 4-semialdehyde + H+ + NADH  (cytosol)
   Genes: 484020.6.peg.231

7. homoserine dehydrogenase (NADPH) (HSDy), EC 1.1.1.3
   L-homoserine + NADP+ ⇌ L-Aspartate 4-semialdehyde + H+ + NADPH  (cytosol)
   Genes: 484020.6.peg.231

8. homoserine kinase (HSK), EC 2.7.1.39
   ATP + L-homoserine → ADP + H+ + O-phosphonato-L-homoserine(2-)  (cytosol)
   Genes: 484020.6.peg.1860 or 484020.6.peg.232

9. Threonine Synthase (THRS), EC 4.2.3.1
   H2O + O-phosphonato-L-homoserine(2-) → phosphate + L-threonine  (cytosol)
   Genes: 484020.6.peg.1075

10. Threonine aldolase (THRAi)
   L-threonine → acetaldehyde + Glycine  (cytosol)
   Genes: 484020.6.peg.1299

11. L-Threonine Deaminase (THRD_L), EC 4.3.1.19
   L-threonine → 2-Oxobutanoate + Ammonium  (cytosol)
   Genes: 484020.6.peg.1838

12. 3-Phospho-D-glycerateNAD+ 2-oxidoreductase (PGCDr)
   3-Phospho-D-glycerate + NAD+ ⇌ 3-phosphonatooxypyruvate(3-) + H+ + NADH  (cytosol)
   Genes: 484020.6.peg.1348 or 484020.6.peg.534

13. Phosphoserine Transaminase (PSERT), EC 2.6.1.52
   3-phosphonatooxypyruvate(3-) + L-glutamate(1-) → 2-Oxoglutarate + O-Phospho-L-serine  (cytosol)
   Genes: 484020.6.peg.1484

14. Phosphoserine Phosphatase (L-Serine) (PSP_L), EC 3.1.3.3
   H2O + O-Phospho-L-serine → phosphate + L-serine  (cytosol)
   Genes: 484020.6.peg.624